Alternate Carbon Metabolism in Prevotella nanceiensis DSM 19126 JCM 15639
Subsystem of EMBL GEMs Prevotella nanceiensis DSM 19126 JCM 15639, a genome-scale metabolic model of Prevotella nanceiensis DSM 19126 JCM 15639. It holds 41 reactions and 42 genes.
The model file names no subsystems; reactions are grouped by the subsystem or pathway that their identifiers have in BiGG, VMH, KEGG or MetaCyc, so a group may be only a fragment of its pathway.

1. Arabinose-5-phosphate isomerase (A5PISO), EC 5.3.1.13
   D-Ribulose 5-phosphate <=> D-Arabinose 5-phosphate  (cytosol)
   Genes: A3GM_RS0100325

2. N-Acetylneuraminate lyase (ACNML), EC 4.1.3.3
   N-Acetylneuraminate => N-Acetyl-D-mannosamine + Pyruvate  (cytosol)
   Genes: A3GM_RS0103800

3. Alcohol dehydrogenase (methanol) (ALCD1), EC 1.1.1.244
   Methanol + NAD+ <=> Formaldehyde + H+ + NADH  (cytosol)

4. Allantoate amidohydrolase (ALLTAMH), EC 3.5.3.9
   Allantoate + 2 H+ + 2 H2O => CO2 + 2 Ammonium + (-)-Ureidoglycolate  (cytosol)

5. L-fucose isomerase (ARABDI), EC 5.3.1.3
   D Arabinose <=> D-Ribulose  (cytosol)
   Genes: mutS

6. 3,5-cyclic-nucleotide phosphodiesterase (CDGUNPD)
   H2O + Cyclic diguanosine monophosphate => H+ + 5-Phosphoguanylyl(3->5)guanosine  (cytosol)
   Genes: rprY or porX

7. D(-)-tartrate dehydratase (DTARTD), EC 4.2.1.81
   D-tartrate => H2O + Oxaloacetate  (cytosol)
   Genes: A3GM_RS0103375

8. Glycerol-3-phosphate dehydrogenase (NADP) (G3PD2), EC 1.1.1.94
   Glycerol 3-phosphate + NADP+ <=> Dihydroxyacetone phosphate + H+ + NADPH  (cytosol)
   Genes: A3GM_RS0107130

9. Alkaline phosphatase (ALKP), EC 3.1.3.2
   Dihydroxyacetone phosphate + H2O => Dihydroxyacetone + Phosphate  (cytosol)
   Genes: A3GM_RS0108340

10. Tagatose-bisphosphate aldolase (TGBPA), EC 4.1.2.40
   D-Tagatose 1,6-biphosphate <=> Dihydroxyacetone phosphate + Glyceraldehyde 3-phosphate  (cytosol)

11. Glucosamine-6-phosphate deaminase (G6PDA), EC 3.5.99.6
   D-Glucosamine 6-phosphate + H2O => D-Fructose 6-phosphate + Ammonium  (cytosol)
   Genes: A3GM_RS0103340 or nagB

12. Mannose-6-phosphate isomerase (MAN6PI), EC 5.3.1.8
   D-Mannose 6-phosphate <=> D-Fructose 6-phosphate  (cytosol)
   Genes: A3GM_RS0110005

13. A-galactosidase (melibiose) (GALS3), EC 3.2.1.22
   H2O + Melibiose => D-Galactose + D-Glucose  (cytosol)
   Genes: A3GM_RS0104430 or A3GM_RS0104835

14. Galactokinase (GALKr), EC 2.7.1.6
   ATP + D-Galactose <=> ADP + Alpha-D-Galactose 1-phosphate + H+  (cytosol)
   Genes: galK

15. Galactitol-1-phosphate dehydrogenase (GLTPD), EC 1.1.1.251, 1.1.1.
   Galactitol 1-phosphate + NAD+ <=> H+ + NADH + D-Tagatose 6-phosphate  (cytosol)

16. Phosphofructokinase (PFK_2), EC 2.7.1.56
   ATP + D-Tagatose 6-phosphate => ADP + H+ + D-Tagatose 1,6-biphosphate  (cytosol)
   Genes: pfkA

17. 3-hydroxyadipyl-CoA dehydrogenase (NAD+) (HADPCOADH3), EC 1.1.1.35
   (3S)-3-Hydroxyadipyl-CoA + NAD+ <=> H+ + NADH + 3-Oxoadipyl-CoA  (cytosol)

18. Hydroxypyruvate reductase (NADH) (HPYRRx), EC 1.1.1.81
   H+ + Hydroxypyruvate + NADH => (R)-Glycerate + NAD+  (cytosol)
   Genes: A3GM_RS0106310 or A3GM_RS0106345 or A3GM_RS0110290

19. Ketoinositol reductase (INOSR)
   Myo-Inositol + NADP+ <=> H+ + NADPH + 2-Inosose  (cytosol)
   Genes: A3GM_RS0101795 or A3GM_RS0104060

20. B-galactosidase (LACZ), EC 3.2.1.23
   H2O + Lactose => D-Galactose + D-Glucose  (cytosol)
   Genes: bglX or A3GM_RS0105795

21. B-galactosidase (LACZpp), EC 3.2.1.23
   H2O + Lactose => D-Galactose + D-Glucose  (periplasm)
   Genes: bglX

22. 2-Oxobutanoate formate lyase (OBTFL), EC 2.3.1.54
   2-Oxobutanoate + CoA => Formate + Propanoyl-CoA  (cytosol)
   Genes: pflA and pflB

23. Pyruvate synthase (POR3b)
   2-Oxobutanoate + CoA + Ferredoxin (oxidized form 4:2) <=> CO2 + H+ + Propanoyl-CoA + Ferredoxin (reduced form 4:2)  (cytosol)
   Genes: A3GM_RS0100950 and A3GM_RS0100955 and A3GM_RS0100960 and A3GM_RS0100965

24. 4-methyl-2-oxopentaoate dehydrogenase (ferredoxin) (VOR1b)
   4-Methyl-2-oxopentanoate + CoA + Ferredoxin (oxidized form 4:2) <=> CO2 + H+ + Isovaleryl-CoA + Ferredoxin (reduced form 4:2)  (cytosol)
   Genes: A3GM_RS0100950 and A3GM_RS0100955 and A3GM_RS0100960 and A3GM_RS0100965

25. 3-methyl-2-oxobutanoate dehydrogenase (ferredoxin) (VOR2b)
   3-Methyl-2-oxobutanoate + CoA + Ferredoxin (oxidized form 4:2) <=> CO2 + H+ + Isobutyryl-CoA + Ferredoxin (reduced form 4:2)  (cytosol)
   Genes: A3GM_RS0100950 and A3GM_RS0100955 and A3GM_RS0100960 and A3GM_RS0100965

26. 3-methyl-2-oxopentanoate dehydrogenase (ferredoxin) (VOR3b)
   (S)-3-Methyl-2-oxopentanoate + CoA + Ferredoxin (oxidized form 4:2) <=> CO2 + H+ + 2-Methylbutanoyl-CoA + Ferredoxin (reduced form 4:2)  (cytosol)
   Genes: A3GM_RS0100950 and A3GM_RS0100955 and A3GM_RS0100960 and A3GM_RS0100965

27. Phosphate acetyltransferase (PTA2), EC 2.3.1.8
   Phosphate + Propanoyl-CoA => CoA + Propanoyl phosphate  (cytosol)
   Genes: pta

28. Propionate kinase (PPAKr), EC 2.7.2.15
   ADP + Propanoyl phosphate <=> ATP + Propionate (n-C3:0)  (cytosol)
   Genes: A3GM_RS0108485

29. Phosphoglycolate phosphatase (PGLYCP), EC 3.1.3.18
   2-Phosphoglycolate + H2O => Glycolate + Phosphate  (cytosol)
   Genes: A3GM_RS0100660 or A3GM_RS0104125

30. Phosphoglucomutase (PGMT), EC 5.4.2.5
   D-Glucose 1-phosphate <=> D-Glucose 6-phosphate  (cytosol)
   Genes: A3GM_RS0107120

31. Alpha,alpha-trehalose-phosphate synthase (UDP-forming) (TRE6PS), EC 2.4.1.15
   D-Glucose 6-phosphate + UDPglucose => H+ + Alpha,alpha'-Trehalose 6-phosphate + UDP  (cytosol)

32. Trehalose-6-phosphate hydrolase (TRE6PH), EC 3.2.1.93
   H2O + Alpha,alpha'-Trehalose 6-phosphate => D-Glucose 6-phosphate + D-Glucose  (cytosol)
   Genes: A3GM_RS0101375

33. Phosphomannomutase (PMANM), EC 5.4.2.8
   D-Mannose 1-phosphate <=> D-Mannose 6-phosphate  (cytosol)
   Genes: A3GM_RS0101560 or A3GM_RS0102230 or glmM

34. Phosphopentomutase 2 (deoxyribose) (PPM2), EC 5.4.2.7
   2-Deoxy-D-ribose 1-phosphate <=> 2-Deoxy-D-ribose 5-phosphate  (cytosol)

35. Deoxyribose-phosphate aldolase (DRPA), EC 4.1.2.4
   2-Deoxy-D-ribose 5-phosphate => Acetaldehyde + Glyceraldehyde 3-phosphate  (cytosol)
   Genes: deoC

36. Ribokinase (RBK), EC 2.7.1.15
   ATP + D-Ribose => ADP + H+ + Alpha-D-Ribose 5-phosphate  (cytosol)
   Genes: A3GM_RS0104320

37. Sucrose hydrolyzing enzyme (SUCR), EC 3.2.1.48
   H2O + Sucrose => D-Fructose + D-Glucose  (cytosol)

38. Hexokinase (D-fructose:ATP) (HEX7), EC 2.7.1.4
   ATP + D-Fructose => ADP + D-Fructose 6-phosphate + H+  (cytosol)
   Genes: A3GM_RS0104170

39. UDPglucose 4-epimerase (UDPG4E), EC 5.1.3.2
   UDPglucose <=> UDPgalactose  (cytosol)
   Genes: galE or A3GM_RS0104105

40. Xylose isomerase (XYLI1), EC 5.3.1.5
   D-Xylose <=> D-Xylulose  (cytosol)

41. Xylulokinase (XYLK), EC 2.7.1.17
   ATP + D-Xylulose => ADP + H+ + D-Xylulose 5-phosphate  (cytosol)

Genes: A3GM_RS0100325, A3GM_RS0103800, A3GM_RS0108340, mutS, rprY, porX, deoC, A3GM_RS0103375, A3GM_RS0107130, A3GM_RS0103340, nagB, galK, A3GM_RS0104430, A3GM_RS0104835, A3GM_RS0104170, A3GM_RS0106310, A3GM_RS0106345, A3GM_RS0110290, A3GM_RS0101795, A3GM_RS0104060, bglX, A3GM_RS0105795, A3GM_RS0110005, pflA, pflB, pfkA, A3GM_RS0100660, A3GM_RS0104125, A3GM_RS0107120, A3GM_RS0101560, A3GM_RS0102230, glmM, A3GM_RS0100950, A3GM_RS0100955, A3GM_RS0100960, A3GM_RS0100965, A3GM_RS0108485, pta, A3GM_RS0104320, A3GM_RS0101375, galE, A3GM_RS0104105